Benzoate degradation in an organism or community that the file does not name
Subsystem of allOutput (diCenzo-GC/S_meliloti_pSymA_swapping), a genome-scale metabolic model of an organism or community that the file does not name. It holds 7 reactions and 12 genes.
The model file names no subsystems; reactions are grouped by the subsystem or pathway that their identifiers have in BiGG, VMH, KEGG or MetaCyc, so a group may be only a fragment of its pathway.

1. Protocatechuate:oxygen 3,4-oxidoreductase (decyclizing), EC 1.13.11.3
   O2 + Protocatechuate -> 2 H+ + 3-Carboxy-cis,cis-muconate  (cytosol)
   Genes: Annotated_BL225C.CDS.13453 and Annotated_BL225C.CDS.13454

2. 2-Carboxy-2,5-dihydro-5-oxofuran-2-acetate lyase (decyclizing), EC 5.5.1.2
   4-Carboxymuconolactone <-> H+ + 3-Carboxy-cis,cis-muconate  (cytosol)
   Genes: Annotated_BL225C.CDS.13455

3. (S)-3-Hydroxybutanoyl-CoA:NADP+ oxidoreductase, EC 1.1.1.157
   NADP + (S)-3-Hydroxybutyryl-CoA <-> NADPH + H+ + Acetoacetyl-CoA  (cytosol)
   Genes: Annotated_BL225C.CDS.9608

4. 4-Carboxymuconolactone carboxy-lyase, EC 4.1.1.44
   H+ + 4-Carboxymuconolactone -> CO2 + 3-oxoadipate-enol-lactone  (cytosol)
   Genes: Annotated_BL225C.CDS.13452 or (Annotated_BL225C.CDS.11243)

5. 4-Carboxymethylbut-3-en-4-olide enol-lactonohydrolase, EC 3.1.1.24
   H2O + 3-oxoadipate-enol-lactone -> H+ + 3-Oxoadipate  (cytosol)
   Genes: Annotated_BL225C.CDS.13451

6. Succinyl-CoA:3-oxoadipate CoA-transferase, EC 2.8.3.6
   Succinyl-CoA + 3-Oxoadipate <-> Succinate + 3-Oxoadipyl-CoA  (cytosol)
   Genes: Annotated_BL225C.CDS.13443 and Annotated_BL225C.CDS.13442

7. 4-oxalocrotonate tautomerase, EC 5.3.2.-, 5.3.2.6
   2-Hydroxymuconate -> 4-Oxalocrotonate  (cytosol)
   Genes: Annotated_BL225C.CDS.13171 or (Annotated_BL225C.CDS.11310 or Annotated_BL225C.CDS.4523)